Galactose metabolism in an organism or community that the file does not name
Subsystem of Mitsuokella_SEED_model (itsamit/BovineGut), a genome-scale metabolic model of an organism or community that the file does not name. It holds 18 reactions and 22 genes.
The model file names no subsystems; reactions are grouped by the subsystem or pathway that their identifiers have in BiGG, VMH, KEGG or MetaCyc, so a group may be only a fragment of its pathway.

1. 3 O alpha D Galactosyl 1D myo inositol galactohydrolase (rxn00890_c0), EC 3.2.1.22
   H2O + Galactinol <-> Galactose + L-Inositol  (cytosol_0)
   Genes: fig|6666666.1104745.peg.213

2. Epimelibiose galactohydrolase (rxn00977_c0), EC 3.2.1.22
   H2O + Epimelibiose <-> Galactose + D-Mannose  (cytosol_0)
   Genes: fig|6666666.1104745.peg.213

3. melibiose galactohydrolase (rxn00817_c0), EC 3.2.1.22
   H2O + Melibiose <-> D-Glucose + Galactose  (cytosol_0)
   Genes: fig|6666666.1104745.peg.924 or fig|6666666.1104745.peg.213

4. Galactosylglycerol galactohydrolase (rxn00819_c0), EC 3.2.1.22
   H2O + Galactosylglycerol <-> Glycerol + Galactose  (cytosol_0)
   Genes: fig|6666666.1104745.peg.213

5. ATP:D-galactose 1-phosphotransferase (rxn00808_c0), EC 2.7.1.6
   ATP + Galactose <-> ADP + H+ + D-Galactose 1-phosphate  (cytosol_0)
   Genes: fig|6666666.1104745.peg.921

6. UTP alpha D galactose 1 phosphate uridylyltransferase (rxn00355_c0), EC 2.7.7.10
   UTP + D-Galactose 1-phosphate <-> PPi + UDP-galactose  (cytosol_0)
   Genes: fig|6666666.1104745.peg.620 or fig|6666666.1104745.peg.919

7. UDPglucose 4-epimerase (rxn00214_c0), EC 5.1.3.2
   UDP-glucose <-> UDP-galactose  (cytosol_0)
   Genes: fig|6666666.1104745.peg.185 or fig|6666666.1104745.peg.1821 or fig|6666666.1104745.peg.1264 or fig|6666666.1104745.peg.920 or fig|6666666.1104745.peg.1722 or fig|6666666.1104745.peg.89

8. UDP-D-galactopyranose furanomutase (rxn00358_c0), EC 5.4.99.9
   UDP-galactose <-> UDP-D-galacto-1,4-furanose  (cytosol_0)
   Genes: fig|6666666.1104745.peg.186

9. Melibiitol galactohydrolase (rxn02093_c0), EC 3.2.1.22
   H2O + Melibiitol <-> Galactose + Sorbitol  (cytosol_0)
   Genes: fig|6666666.1104745.peg.213

10. D-Galactose 6-phosphate ketol-isomerase (rxn02318_c0), EC 5.3.1.26
   6-Phospho-D-galactose <-> D-Tagatose 6-phosphate  (cytosol_0)
   Genes: fig|6666666.1104745.peg.1989

11. ATP:D-tagatose-6-phosphate 1-phosphotransferase (rxn02314_c0), EC 2.7.1.11, 2.7.1.144, 2.7.1.56
   ATP + D-Tagatose 6-phosphate <-> ADP + H+ + D-Tagatose 1,6-biphosphate  (cytosol_0)
   Genes: ((fig|6666666.1104745.peg.1923) and unknown gene) or fig|6666666.1104745.peg.2114 or fig|6666666.1104745.peg.1964 or fig|6666666.1104745.peg.921

12. D tagatose 1 6 bisphosphate D glyceraldehyde 3 phosphate lyase glycerone phosphate forming (rxn00787_c0), EC 4.1.2.40
   D-Tagatose 1,6-biphosphate <-> Glycerone-phosphate + Glyceraldehyde3-phosphate  (cytosol_0)
   Genes: fig|6666666.1104745.peg.298

13. 2 dehydro 3 deoxy D galactonate 6 phosphate D glyceraldehyde 3 phosphate lyase pyruvate forming (rxn00783_c0), EC 4.1.2.21, 4.1.2.55
   2-Dehydro-3-deoxy-D-galactonate 6-phosphate <-> Pyruvate + Glyceraldehyde3-phosphate  (cytosol_0)
   Genes: fig|6666666.1104745.peg.1994 or fig|6666666.1104745.peg.1171

14. Galactitol-1-phosphate:NAD oxidoreductase (rxn03856_c0), EC 1.1.1.-, 1.1.1.251
   NAD + Galactitol 1-phosphate <-> NADH + H+ + D-Tagatose 6-phosphate  (cytosol_0)
   Genes: fig|6666666.1104745.peg.192 or fig|6666666.1104745.peg.226 or fig|6666666.1104745.peg.226 or fig|6666666.1104745.peg.192

15. a-galactosidase (stachyose) (rxn02596_c0), EC 3.2.1.22
   H2O + Stachyose -> Galactose + Melitose  (cytosol_0)
   Genes: fig|6666666.1104745.peg.924 or fig|6666666.1104745.peg.213

16. Raffinose galactohydrolase (rxn00818_c0), EC 3.2.1.22
   H2O + Melitose -> Sucrose + Galactose  (cytosol_0)
   Genes: fig|6666666.1104745.peg.924 or fig|6666666.1104745.peg.213

17. Raffinose fructohydrolase (rxn01737_c0), EC 3.2.1.26
   H2O + Melitose -> D-Fructose + Melibiose  (cytosol_0)
   Genes: fig|6666666.1104745.peg.216

18. rxn03838 (rxn03838_c0), EC 3.2.1.22
   H2O + Manninotriose -> Galactose + Melibiose  (cytosol_0)
   Genes: fig|6666666.1104745.peg.924 or fig|6666666.1104745.peg.213